A KEGG organism pathway
Organism: Gordonia alkanivorans (Prokaryotes > Bacteria > Actinomycetota > Gordonia) (part 8 of 9)
The steps and any description are KEGG's general ones. This genome's genes are matched to them by orthology.

Further reactions:
- Undecaprenyl-diphospho-N-acetylmuramoyl-L-alanyl-D-glutamyl-meso-2,6-diaminopimeloyl-D-alanyl-D-alanine <=> Undecaprenyl-diphospho-N-acetylmuramoyl-(N-acetylglucosamine)-L-alanyl-D-glutamyl-meso-2,6-diaminopimeloyl-D-alanyl-D-alanine. Undecaprenyl-diphospho-N-acetylmuramoyl-L-alanyl-D-glutamyl-meso-2,6-diaminopimeloyl-D-alanyl-D-alanine + UDP-N-acetyl-alpha-D-glucosamine <=> Undecaprenyl-diphospho-N-acetylmuramoyl-(N-acetylglucosamine)-L-alanyl-D-glutamyl-meso-2,6-diaminopimeloyl-D-alanyl-D-alanine + UDP (R05032, EC 2.4.1.227). Catalysed by UDP-N-acetylglucosamine--N-acetylmuramyl-(pentapeptide) pyrophosphoryl-undecaprenol N-acetylglucosamine transferase: murG (C5O27_12475).
- UDP-glucose <=> D-Glucose 1-phosphate. UDP-glucose + H2O <=> UMP + D-Glucose 1-phosphate (R00287, EC 3.6.1.9). Catalysed by nucleoside triphosphate diphosphatase: C5O27_20055.
- Sucrose <=> D-Glucose + D-Fructose. Sucrose + H2O <=> D-Fructose + D-Glucose (R00801, EC 3.2.1.20). Catalysed by alpha-glucosidase: C5O27_12905.
- alpha,alpha-Trehalose <=> D-Glucose. alpha,alpha-Trehalose + H2O <=> 2 D-Glucose (R00010, EC 3.2.1.28). Catalysed by alpha,alpha-trehalase: otsB (C5O27_14215); alpha,alpha-trehalase: C5O27_11665.
- alpha,alpha-Trehalose <=> D-Glucose. alpha,alpha-Trehalose + Orthophosphate <=> D-Glucose + beta-D-Glucose 1-phosphate (R02727, EC 2.4.1.64). Catalysed by alpha,alpha-trehalose phosphorylase: C5O27_20355.
- UDP-glucose <=> alpha,alpha'-Trehalose 6-phosphate. UDP-glucose + alpha-D-Glucose 6-phosphate <=> UDP + alpha,alpha'-Trehalose 6-phosphate (R02737, EC 2.4.1.15). Catalysed by trehalose 6-phosphate synthase: C5O27_01325.
- alpha,alpha'-Trehalose 6-phosphate <=> alpha,alpha-Trehalose. alpha,alpha'-Trehalose 6-phosphate + H2O <=> alpha,alpha-Trehalose + Orthophosphate (R02778, EC 3.1.3.12). Catalysed by trehalose 6-phosphate phosphatase: otsB (C5O27_01330).
- Cellobiose <=> D-Glucose. Cellobiose + H2O <=> 2 D-Glucose (R00306, EC 3.2.1.21). Catalysed by beta-glucosidase: C5O27_20510.
- Cellodextrin <=> Cellobiose. Cellodextrin + (n-2) H2O <=> (n-2) D-Glucose + Cellobiose (R02887, EC 3.2.1.21). Catalysed by beta-glucosidase: C5O27_20510.
- beta-D-Glucoside <=> D-Glucose. beta-D-Glucoside + H2O <=> D-Glucose + ROH (R03527, EC 3.2.1.21). Catalysed by beta-glucosidase: C5O27_20510.
- D-Glucuronolactone <=> D-Glucarate. D-Glucuronolactone + NAD+ + 2 H2O <=> D-Glucarate + NADH + H+ (R02957, EC 1.2.1.3). Catalysed by aldehyde dehydrogenase (NAD+): C5O27_00625, C5O27_01825, C5O27_01930, C5O27_07060, C5O27_07415, C5O27_08705, C5O27_19820.
- O-Succinyl-L-homoserine <=> 2-Oxobutanoate. O-Succinyl-L-homoserine + H2O <=> 2-Oxobutanoate + Succinate + Ammonia (R00999, EC 2.5.1.48). Catalysed by cystathionine gamma-synthase: C5O27_19740.
- O-Succinyl-L-homoserine <=> L-Homocysteine. O-Succinyl-L-homoserine + Hydrogen sulfide <=> L-Homocysteine + Succinate (R01288, EC 2.5.1.48, 2.5.1.-). Catalysed by cystathionine gamma-synthase: C5O27_19740; O-succinylhomoserine sulfhydrylase: C5O27_07885.
- Toluate <=> cis-1,2-Dihydroxy-4-methylcyclohexa-3,5-diene-1-carboxylate. Toluate + Oxygen + NADPH + H+ <=> cis-1,2-Dihydroxy-4-methylcyclohexa-3,5-diene-1-carboxylate + NADP+ (R05291, EC 1.14.12.-). Catalysed by benzoate/toluate 1,2-dioxygenase subunit alpha: benA; benzoate/toluate 1,2-dioxygenase subunit beta: benB; benzoate/toluate 1,2-dioxygenase reductase component: C5O27_07355.
- Indole-3-acetaldehyde <=> Indole-3-acetate. Indole-3-acetaldehyde + NAD+ + H2O <=> Indole-3-acetate + NADH + H+ (R02678, EC 1.2.1.3). Catalysed by aldehyde dehydrogenase (NAD+): C5O27_00625, C5O27_01825, C5O27_01930, C5O27_07060, C5O27_07415, C5O27_08705, C5O27_19820.
- (Indol-3-yl)acetamide <=> Indole-3-acetate. (Indol-3-yl)acetamide + H2O <=> Indole-3-acetate + Ammonia (R03096, EC 3.5.1.4). Catalysed by amidase: C5O27_01740, C5O27_05730.
- 3,4-Dihydroxyphenylacetaldehyde <=> 3,4-Dihydroxyphenylacetate. 3,4-Dihydroxyphenylacetaldehyde + NAD+ + H2O <=> 3,4-Dihydroxyphenylacetate + NADH + H+ (R03300, EC 1.2.1.39). Catalysed by phenylacetaldehyde dehydrogenase: C5O27_08815.
- 3-Hydroxyanthranilate <=> Cinnavalininate. 2 3-Hydroxyanthranilate + 4 Oxygen <=> Cinnavalininate + 2 Superoxide + 2 Hydrogen peroxide + 2 H+ (R02670, EC 1.11.1.21, 1.11.1.6). Catalysed by catalase: C5O27_05550; catalase-peroxidase: katG.
- Nicotinate D-ribonucleotide <=> Nicotinate. Nicotinate D-ribonucleotide + Diphosphate + ADP + Orthophosphate <=> Nicotinate + 5-Phospho-alpha-D-ribose 1-diphosphate + ATP + H2O + H+ (R01724, EC 6.3.4.21). Catalysed by nicotinate phosphoribosyltransferase: C5O27_18200.
- Nicotinate <=> Nicotinamide. Nicotinamide + H2O <=> Nicotinate + Ammonia (R01268, EC 3.5.1.19). Catalysed by nicotinamidase/pyrazinamidase: C5O27_18205.
- Nicotinate D-ribonucleotide <=> Deamino-NAD+. Deamino-NAD+ + H2O <=> AMP + Nicotinate D-ribonucleotide (R03004, EC 3.6.1.22, 3.6.1.9). Catalysed by NAD+ diphosphatase: C5O27_10015; nucleoside triphosphate diphosphatase: C5O27_20055.
- Nicotinate D-ribonucleotide <=> Nicotinate D-ribonucleoside. Nicotinate D-ribonucleotide + H2O <=> Nicotinate D-ribonucleoside + Orthophosphate (R03346, EC 3.1.3.5). Catalysed by 5'-nucleotidase: C5O27_18825; 5'/3'-nucleotidase: C5O27_07080.
- Nicotinate D-ribonucleoside <=> Nicotinate. Nicotinate D-ribonucleoside + Orthophosphate <=> Nicotinate + alpha-D-Ribose 1-phosphate + H+ (R02295, EC 2.4.2.1). Catalysed by purine-nucleoside phosphorylase: C5O27_19020.
- NAD+ <=> NADP+. ATP + NAD+ <=> ADP + NADP+ (R00104, EC 2.7.1.23). Catalysed by NAD+ kinase: C5O27_17250.
- NAD+ <=> Nicotinamide. NAD+ + Histone N6-acetyl-L-lysine + H2O <=> Nicotinamide + Histone-L-lysine + O-Acetyl-ADP-ribose + H+ (R10633, EC 2.3.1.286). Catalysed by NAD-dependent protein deacetylase/lipoamidase: C5O27_18075.
- NAD+ <=> Nicotinamide. NAD+ + Protein N6-acetyl-L-lysine + H2O <=> Nicotinamide + Protein lysine + O-Acetyl-ADP-ribose + H+ (R10634, EC 2.3.1.286). Catalysed by NAD-dependent protein deacetylase/lipoamidase: C5O27_18075.
- NAD+ <=> NADP+. NADPH + NAD+ + H+ <=> NADP+ + NADH + H+ (R13176, EC 7.1.1.1). Catalysed by proton-translocating NAD(P)+ transhydrogenase subunit alpha: C5O27_05840, C5O27_05845; proton-translocating NAD(P)+ transhydrogenase subunit beta: C5O27_05850.
- dGDP <=> dGTP. dGTP + Pyruvate <=> dGDP + Phosphoenolpyruvate (R01858, EC 2.7.1.40). Catalysed by pyruvate kinase: C5O27_11765, pyk.
- dGDP <=> dGMP. ATP + dGMP <=> ADP + dGDP (R02090, EC 2.7.4.8). Catalysed by guanylate kinase: C5O27_14490.
- dCDP <=> dCMP. ATP + dCMP <=> ADP + dCDP (R01665, EC 2.7.4.25). Catalysed by CMP/dCMP kinase: C5O27_17195.
- 1,4-beta-D-Mannan <=> D-Mannose. 1,4-beta-D-Mannan + (n-1) H2O <=> n D-Mannose (R01332, EC 3.2.1.78). Catalysed by mannan endo-1,4-beta-mannosidase: C5O27_12875; mannan endo-1,4-beta-mannosidase: C5O27_00495.
- L-Alanine <=> Pyruvate. L-Alanine + NAD+ + H2O <=> Pyruvate + Ammonia + NADH + H+ (R00396, EC 1.4.1.1). Catalysed by alanine dehydrogenase: ald (C5O27_13630).
- L-Alanine <=> D-Alanine (R00401, EC 5.1.1.1). Catalysed by alanine racemase: C5O27_19360.
- (1R,6S)-1,6-Dihydroxycyclohexa-2,4-diene-1-carboxylate <=> Benzoate. Benzoate + NADPH + H+ + Oxygen <=> (1R,6S)-1,6-Dihydroxycyclohexa-2,4-diene-1-carboxylate + NADP+ (R05622, EC 1.14.12.10). Catalysed by benzoate/toluate 1,2-dioxygenase subunit alpha: benA; benzoate/toluate 1,2-dioxygenase subunit beta: benB; benzoate/toluate 1,2-dioxygenase reductase component: C5O27_07355.
- L-Citrulline <=> L-Arginine. L-Arginine + H2O <=> L-Citrulline + Ammonia (R00552, EC 3.5.3.6). Catalysed by arginine deiminase: C5O27_20405.
- 4-Guanidinobutanamide <=> 4-Guanidinobutanoate. 4-Guanidinobutanamide + H2O <=> 4-Guanidinobutanoate + Ammonia (R03180, EC 3.5.1.4). Catalysed by amidase: C5O27_01740, C5O27_05730.
- Indole <=> L-Tryptophan. L-Serine + Indole <=> L-Tryptophan + H2O (R00674, EC 4.2.1.20). Catalysed by tryptophan synthase alpha chain: C5O27_17860; tryptophan synthase beta chain: trpB; tryptophan synthase beta chain: C5O27_05070.
- Pyridoxal phosphate <=> Pyridoxamine phosphate. Pyridoxamine phosphate + H2O + Oxygen <=> Pyridoxal phosphate + Ammonia + Hydrogen peroxide (R00277, EC 1.4.3.5). Catalysed by pyridoxamine 5'-phosphate oxidase: pdxH.
- Pyridoxamine phosphate <=> Pyridoxamine. ATP + Pyridoxamine <=> ADP + Pyridoxamine phosphate (R02493, EC 2.7.1.35). Catalysed by pyridoxine kinase: C5O27_15800.
- D-Gluconic acid <=> D-Glucono-1,5-lactone. D-Glucono-1,5-lactone + H2O <=> D-Gluconic acid (R01519, EC 3.1.1.17). Catalysed by gluconolactonase: C5O27_12595.
- D-Gluconic acid <=> 6-Phospho-D-gluconate. ATP + D-Gluconic acid <=> ADP + 6-Phospho-D-gluconate (R01737, EC 2.7.1.12). Catalysed by gluconokinase: C5O27_02780.
- O-Phospho-L-serine <=> L-Cysteine. O-Phospho-L-serine + Hydrogen sulfide <=> L-Cysteine + Orthophosphate (R07274, EC 2.5.1.47). Catalysed by cysteine synthase: C5O27_00025.
- Tryptamine <=> Indole-3-acetaldehyde. Tryptamine + H2O + Oxygen <=> Indole-3-acetaldehyde + Ammonia + Hydrogen peroxide (R02173, EC 1.4.3.4). Catalysed by monoamine oxidase: C5O27_18015.
- Androstenedione <=> Androsta-1,4-diene-3,17-dione. Androstenedione + Acceptor <=> Androsta-1,4-diene-3,17-dione + Reduced acceptor (R09884, EC 1.3.99.4). Catalysed by 3-oxosteroid 1-dehydrogenase: C5O27_00940, C5O27_10765.
- Androsta-1,4-diene-3,17-dione <=> 9alpha-Hydroxyandrosta-1,4-diene-3,17-dione. Androsta-1,4-diene-3,17-dione + 2 Reduced ferredoxin + 2 H+ + Oxygen <=> 9alpha-Hydroxyandrosta-1,4-diene-3,17-dione + 2 Oxidized ferredoxin + H2O (R09860, EC 1.14.15.30). Catalysed by 3-ketosteroid 9alpha-monooxygenase subunit A: C5O27_00865, C5O27_06840, C5O27_10695; 3-ketosteroid 9alpha-monooxygenase subunit B: C5O27_07040, C5O27_08940, C5O27_10760, C5O27_16275.
- 3-Hydroxy-9,10-secoandrosta-1,3,5(10)-triene-9,17-dione <=> 3,4-Dihydroxy-9,10-secoandrosta-1,3,5(10)-triene-9,17-dione. 3-Hydroxy-9,10-secoandrosta-1,3,5(10)-triene-9,17-dione + Reduced FMN + Oxygen <=> 3,4-Dihydroxy-9,10-secoandrosta-1,3,5(10)-triene-9,17-dione + FMN + H2O (R09819, EC 1.14.14.12). Catalysed by 3-hydroxy-9,10-secoandrosta-1,3,5(10)-triene-9,17-dione monooxygenase: C5O27_00860, C5O27_10725, C5O27_19625; 3-hydroxy-9,10-secoandrosta-1,3,5(10)-triene-9,17-dione monooxygenase reductase component: C5O27_00850, C5O27_10745.
- 3,4-Dihydroxy-9,10-secoandrosta-1,3,5(10)-triene-9,17-dione <=> 3-Hydroxy-5,9,17-trioxo-4,5:9,10-disecoandrosta-1(10),2-dien-4-oate. 3,4-Dihydroxy-9,10-secoandrosta-1,3,5(10)-triene-9,17-dione + Oxygen <=> 3-Hydroxy-5,9,17-trioxo-4,5:9,10-disecoandrosta-1(10),2-dien-4-oate (R04597, EC 1.13.11.25). Catalysed by 3,4-dihydroxy-9,10-secoandrosta-1,3,5(10)-triene-9,17-dione 4,5-dioxygenase: C5O27_00855, bphC (C5O27_10720).
- 3-[(3aS,4S,7aS)-7a-Methyl-1,5-dioxo-octahydro-1H-inden-4-yl]propanoate <=> 3-[(3aS,4S,7aS)-7a-Methyl-1,5-dioxo-octahydro-1H-inden-4-yl]propanoyl-CoA. ATP + 3-[(3aS,4S,7aS)-7a-Methyl-1,5-dioxo-octahydro-1H-inden-4-yl]propanoate + CoA <=> AMP + Diphosphate + 3-[(3aS,4S,7aS)-7a-Methyl-1,5-dioxo-octahydro-1H-inden-4-yl]propanoyl-CoA (R10769, EC 6.2.1.41). Catalysed by HIP---CoA ligase: C5O27_08040.
- Thymine <=> Thymidine. Thymidine + Orthophosphate <=> Thymine + 2-Deoxy-D-ribose 1-phosphate (R01570, EC 2.4.2.2, 2.4.2.4). Catalysed by thymidine phosphorylase: C5O27_19055; purine/pyrimidine-nucleoside phosphorylase: C5O27_14635.
- dTTP <=> dTMP. dTTP + H2O <=> dTMP + Diphosphate (R11323, EC 3.6.1.9, 3.6.1.-). Catalysed by nucleoside triphosphate diphosphatase: C5O27_20055; nucleoside triphosphate pyrophosphatase: C5O27_18775.
- Thymidine <=> dTMP. dTMP + H2O <=> Thymidine + Orthophosphate (R01569, EC 3.1.3.5). Catalysed by 5'-nucleotidase: C5O27_18825; 5'/3'-nucleotidase: C5O27_07080.
- 7,8-Diaminononanoate <=> 8-Amino-7-(carboxyamino)nonanoate. 7,8-Diaminononanoate + CO2 <=> 8-Amino-7-(carboxyamino)nonanoate (R12933, EC 6.3.3.3). Catalysed by dethiobiotin synthetase: C5O27_12685.
- 3-Hydroxypimeloyl-CoA <=> 3-Oxopimeloyl-CoA. 3-Hydroxypimeloyl-CoA + NAD+ <=> 3-Oxopimeloyl-CoA + NADH + H+ (R05305, EC 1.1.1.35). Catalysed by 3-hydroxyacyl-CoA dehydrogenase / enoyl-CoA hydratase / 3-hydroxybutyryl-CoA epimerase: C5O27_06100.
- 3-Oxopimeloyl-CoA <=> Glutaryl-CoA. 3-Oxopimeloyl-CoA + CoA <=> Glutaryl-CoA + Acetyl-CoA (R05586, EC 2.3.1.16). Catalysed by acetyl-CoA acyltransferase: C5O27_08055, C5O27_08165, C5O27_16500, C5O27_20270.
- Biotin <=> Biotinyl-5'-AMP. ATP + Biotin <=> Diphosphate + Biotinyl-5'-AMP (R01074, EC 6.3.4.15). Catalysed by BirA family transcriptional regulator, biotin operon repressor / biotin---[acetyl-CoA-carboxylase] ligase: C5O27_18760.
- Biotinyl-5'-AMP <=> Holo-[carboxylase]. Biotinyl-5'-AMP + Apo-[carboxylase] <=> AMP + Holo-[carboxylase] (R05145, EC 6.3.4.15). Catalysed by BirA family transcriptional regulator, biotin operon repressor / biotin---[acetyl-CoA-carboxylase] ligase: C5O27_18760.
- (S)-Allantoin <=> (R)(-)-Allantoin (R03925, EC 5.1.99.3). Catalysed by allantoin racemase: C5O27_21570.
- (S)-Ureidoglycine <=> (S)-Ureidoglycolate. (S)-Ureidoglycine + H2O <=> (S)-Ureidoglycolate + Ammonia (R05554, EC 3.5.3.26). Catalysed by (S)-ureidoglycine aminohydrolase: C5O27_21550.
- Urea <=> Urea-1-carboxylate. ATP + Urea + HCO3- <=> ADP + Orthophosphate + Urea-1-carboxylate (R00774, EC 6.3.4.6). Catalysed by urea/guanidine carboxylase: C5O27_08515.
- Urea-1-carboxylate <=> CO2. Urea-1-carboxylate + H2O <=> 2 CO2 + 2 Ammonia (R00005, EC 3.5.1.54). Catalysed by allophanate hydrolase: atzF (C5O27_08520), C5O27_11840.
- Urea <=> HCO3-. Urea + 2 H2O <=> HCO3- + 2 Ammonia (R13420, EC 3.5.1.5). Catalysed by urease subunit alpha: C5O27_16750; urease subunit beta: C5O27_16755; urease subunit gamma: C5O27_16760.
- HCO3- <=> CO2. HCO3- + H+ <=> CO2 + H2O (R10092, EC 4.2.1.1). Catalysed by carbonic anhydrase: C5O27_00595, C5O27_11095.
- ADP-glucose <=> alpha-Maltose 1-phosphate. ADP-glucose + D-Glucose 1-phosphate <=> ADP + alpha-Maltose 1-phosphate (R11530, EC 2.4.1.342). Catalysed by alpha-maltose-1-phosphate synthase: C5O27_10985.
- alpha-Maltose 1-phosphate <=> Amylose. alpha-Maltose 1-phosphate + Amylose(n) <=> Orthophosphate + Amylose(n+2) (R09994, EC 2.4.99.16). Catalysed by starch synthase (maltosyl-transferring): C5O27_18215.
- Maltose <=> D-Glucose. Maltose + H2O <=> 2 D-Glucose (R00028, EC 3.2.1.20). Catalysed by alpha-glucosidase: C5O27_12905.
- Maltose <=> D-Glucose. Amylose + n D-Glucose <=> n Maltose (R05196, EC 2.4.1.25). Catalysed by 4-alpha-glucanotransferase: malQ.
- 4a-Hydroxytetrahydrobiopterin <=> Dihydrobiopterin. 4a-Hydroxytetrahydrobiopterin <=> Dihydrobiopterin + H2O (R04734, EC 4.2.1.96). Catalysed by 4a-hydroxytetrahydrobiopterin dehydratase: C5O27_02275.
- Tetrahydrobiopterin <=> 7,8-Dihydrobiopterin. Tetrahydrobiopterin + NADP+ <=> 7,8-Dihydrobiopterin + NADPH + H+ (R11765, EC 1.5.1.3). Catalysed by dihydrofolate reductase: C5O27_13685.
- Naringenin <=> Naringenin 7-O-beta-D-glucoside. Naringenin 7-O-beta-D-glucoside + H2O <=> Naringenin + beta-D-Glucose (R13081, EC 3.2.1.21). Catalysed by beta-glucosidase: C5O27_20510.
- Tyramine <=> 4-Hydroxyphenylacetaldehyde. Tyramine + H2O + Oxygen <=> 4-Hydroxyphenylacetaldehyde + Ammonia + Hydrogen peroxide (R02382, EC 1.4.3.4). Catalysed by monoamine oxidase: C5O27_18015.
- L-2,4-Diaminobutanoate <=> 1,3-Diaminopropane. L-2,4-Diaminobutanoate <=> 1,3-Diaminopropane + CO2 (R07650, EC 4.1.1.86). Catalysed by L-2,4-diaminobutyrate decarboxylase: C5O27_02055.
- Ectoine <=> 5-Hydroxyectoine. Ectoine + 2-Oxoglutarate + Oxygen <=> 5-Hydroxyectoine + Succinate + CO2 (R08050, EC 1.14.11.55). Catalysed by ectoine hydroxylase: C5O27_07265.
- (S)-4-Hydroxymandelonitrile <=> Dhurrin. Dhurrin + H2O <=> (S)-4-Hydroxymandelonitrile + beta-D-Glucose (R10035, EC 3.2.1.21). Catalysed by beta-glucosidase: C5O27_20510.
- Sphinganine <=> Dihydroceramide. Dihydroceramide + H2O <=> Fatty acid + Sphinganine (R06518, EC 3.5.1.23). Catalysed by neutral ceramidase: C5O27_18025.
- Phytosphingosine <=> Phytoceramide. Phytoceramide + H2O <=> Fatty acid + Phytosphingosine (R06528, EC 3.5.1.23). Catalysed by neutral ceramidase: C5O27_18025.
- Reduced FMN <=> FMN. Reduced FMN + NADP+ <=> FMN + NADPH + H+ (R05706, EC 1.5.1.38). Catalysed by FMN reductase: C5O27_09205.
- Reduced FMN <=> Dimethylbenzimidazole. Reduced FMN + Oxygen <=> Dimethylbenzimidazole + D-Erythrose 4-phosphate + H2O (R09083, EC 1.13.11.79). Catalysed by 5,6-dimethylbenzimidazole synthase: bluB (C5O27_13285).
- Formaldehyde <=> Formate. 2 Formaldehyde + H2O <=> Formate + Methanol (R00614, EC 1.2.98.1). Catalysed by formaldehyde dismutase / methanol dehydrogenase: mdo (C5O27_18320).
- S-(Hydroxymethyl)glutathione <=> S-Formylglutathione. S-(Hydroxymethyl)glutathione + NAD+ <=> S-Formylglutathione + NADH + H+ (R06983, EC 1.1.1.284). Catalysed by S-(hydroxymethyl)glutathione dehydrogenase / alcohol dehydrogenase: C5O27_11965.
- Methylamine <=> N-Methyl-L-glutamate. Methylamine + L-Glutamate <=> Ammonia + N-Methyl-L-glutamate (R01586, EC 2.1.1.21). Catalysed by methylamine---glutamate N-methyltransferase subunit A: C5O27_04935; methylamine---glutamate N-methyltransferase subunit B: C5O27_04940; methylamine---glutamate N-methyltransferase subunit C: C5O27_04945.
- Molybdoenzyme molybdenum cofactor <=> Guanylyl molybdenum cofactor. Molybdoenzyme molybdenum cofactor + GTP <=> Guanylyl molybdenum cofactor + Diphosphate (R11581, EC 2.7.7.77). Catalysed by molybdenum cofactor guanylyltransferase: C5O27_13050.
- Dopamine <=> 3,4-Dihydroxyphenylacetaldehyde. Dopamine + H2O + Oxygen <=> 3,4-Dihydroxyphenylacetaldehyde + Ammonia + Hydrogen peroxide (R04300, EC 1.4.3.4). Catalysed by monoamine oxidase: C5O27_18015.
- 3-Methoxytyramine <=> 3-Methoxy-4-hydroxyphenylacetaldehyde. 3-Methoxytyramine + H2O + Oxygen <=> 3-Methoxy-4-hydroxyphenylacetaldehyde + Hydrogen peroxide + Ammonia (R04890, EC 1.4.3.4). Catalysed by monoamine oxidase: C5O27_18015.
- 5-Oxoproline <=> L-Glutamate. ATP + 5-Oxoproline + 2 H2O <=> ADP + Orthophosphate + L-Glutamate (R00251, EC 3.5.2.9). Catalysed by 5-oxoprolinase (ATP-hydrolysing) subunit A: C5O27_00520, C5O27_21405.
- Propanoate <=> Propanoyl-CoA. ATP + Propanoate + CoA <=> AMP + Diphosphate + Propanoyl-CoA (R00925, EC 6.2.1.1, 6.2.1.17). Catalysed by acetyl-CoA synthetase: acs, C5O27_04230; propionyl-CoA synthetase: prpE (C5O27_10130).
- Propanoate <=> Propanoyl phosphate. ATP + Propanoate <=> ADP + Propanoyl phosphate (R01353, EC 2.7.2.1). Catalysed by acetate kinase: C5O27_06500.
- D-Tagatose 6-phosphate <=> D-Tagatose 1,6-bisphosphate. D-Tagatose 6-phosphate + ATP <=> D-Tagatose 1,6-bisphosphate + ADP (R03236, EC 2.7.1.11). Catalysed by 6-phosphofructokinase 2: C5O27_16065; ATP-dependent phosphofructokinase / diphosphate-dependent phosphofructokinase: C5O27_11290.
- D-Tagatose 6-phosphate <=> D-Tagatose 1,6-bisphosphate. CTP + D-Tagatose 6-phosphate <=> CDP + D-Tagatose 1,6-bisphosphate (R03237, EC 2.7.1.11). Catalysed by 6-phosphofructokinase 2: C5O27_16065.
- D-Tagatose 6-phosphate <=> D-Tagatose 1,6-bisphosphate. UTP + D-Tagatose 6-phosphate <=> UDP + D-Tagatose 1,6-bisphosphate (R03238, EC 2.7.1.11). Catalysed by 6-phosphofructokinase 2: C5O27_16065.
- D-Tagatose 6-phosphate <=> D-Tagatose 1,6-bisphosphate. ITP + D-Tagatose 6-phosphate <=> IDP + D-Tagatose 1,6-bisphosphate (R03239, EC 2.7.1.11). Catalysed by 6-phosphofructokinase 2: C5O27_16065.
- myo-Inositol 4-phosphate <=> myo-Inositol. myo-Inositol 4-phosphate + H2O <=> myo-Inositol + Orthophosphate (R01186, EC 3.1.3.25). Catalysed by myo-inositol-1(or 4)-monophosphatase: C5O27_13985, C5O27_17900.
- 4-Aminobutyraldehyde <=> 4-Aminobutanoate. 4-Aminobutyraldehyde + NADP+ + H2O <=> 4-Aminobutanoate + NADPH + H+ (R01986, EC 1.2.1.3). Catalysed by aldehyde dehydrogenase (NAD+): C5O27_00625, C5O27_01825, C5O27_01930, C5O27_07060, C5O27_07415, C5O27_08705, C5O27_19820.
- 4-Aminobutyraldehyde <=> 4-Aminobutanoate. 4-Aminobutyraldehyde + NAD+ + H2O <=> 4-Aminobutanoate + NADH + H+ (R02549, EC 1.2.1.3). Catalysed by aldehyde dehydrogenase (NAD+): C5O27_00625, C5O27_01825, C5O27_01930, C5O27_07060, C5O27_07415, C5O27_08705, C5O27_19820.
- Putrescine <=> 4-Aminobutyraldehyde. Putrescine + Pyruvate <=> 4-Aminobutyraldehyde + L-Alanine (R08714, EC 2.6.1.113). Catalysed by putrescine---pyruvate transaminase: C5O27_13890.
- L-Noradrenaline <=> 3,4-Dihydroxymandelaldehyde. L-Noradrenaline + H2O + Oxygen <=> 3,4-Dihydroxymandelaldehyde + Ammonia + Hydrogen peroxide (R02532, EC 1.4.3.4). Catalysed by monoamine oxidase: C5O27_18015.
- 3,4-Dihydroxymandelaldehyde <=> L-Adrenaline. L-Adrenaline + H2O + Oxygen <=> 3,4-Dihydroxymandelaldehyde + Methylamine + Hydrogen peroxide (R02919, EC 1.4.3.4). Catalysed by monoamine oxidase: C5O27_18015.
- L-Metanephrine <=> 3-Methoxy-4-hydroxyphenylglycolaldehyde. L-Metanephrine + H2O + Oxygen <=> 3-Methoxy-4-hydroxyphenylglycolaldehyde + Hydrogen peroxide + Methylamine (R04894, EC 1.4.3.4). Catalysed by monoamine oxidase: C5O27_18015.
- 3,4-Dihydroxymandelaldehyde <=> 3,4-Dihydroxyphenylethyleneglycol. 3,4-Dihydroxyphenylethyleneglycol + NAD+ <=> 3,4-Dihydroxymandelaldehyde + NADH + H+ (R04880, EC 1.1.1.1). Catalysed by S-(hydroxymethyl)glutathione dehydrogenase / alcohol dehydrogenase: C5O27_11965; acetaldehyde dehydrogenase / alcohol dehydrogenase: C5O27_14205; alcohol dehydrogenase, propanol-preferring: C5O27_09865, C5O27_15920.
- L-Normetanephrine <=> 3-Methoxy-4-hydroxyphenylglycolaldehyde. L-Normetanephrine + H2O + Oxygen <=> 3-Methoxy-4-hydroxyphenylglycolaldehyde + Ammonia + Hydrogen peroxide (R04893, EC 1.4.3.4). Catalysed by monoamine oxidase: C5O27_18015.
- Creatinine <=> N-Methylhydantoin. Creatinine + H2O <=> N-Methylhydantoin + Ammonia (R02922, EC 3.5.4.21). Catalysed by cytosine/creatinine deaminase: C5O27_10550.
- N-Methylhydantoin <=> N-Carbamoylsarcosine. ATP + N-Methylhydantoin + 2 H2O <=> ADP + Orthophosphate + N-Carbamoylsarcosine (R03187, EC 3.5.2.14). Catalysed by N-methylhydantoinase B: C5O27_04385.
- L-Glutamate 5-semialdehyde <=> L-Glutamate. L-Glutamate 5-semialdehyde + NAD+ + H2O <=> L-Glutamate + NADH + H+ (R00245, EC 1.2.1.88). Catalysed by 1-pyrroline-5-carboxylate dehydrogenase: pruA.
- 3'-Phosphoadenylyl sulfate <=> Adenylyl sulfate. 3'-Phosphoadenylyl sulfate + H2O <=> Adenylyl sulfate + Orthophosphate (R00508, EC 3.1.3.7). Catalysed by 3'(2'), 5'-bisphosphate nucleotidase: C5O27_00735, C5O27_21030; bifunctional oligoribonuclease and PAP phosphatase NrnA: C5O27_13565.
- UDP-L-arabinose <=> UDP-L-arabinofuranose (R09009, EC 5.4.99.9). Catalysed by UDP-galactopyranose mutase: glf.
- sn-Glycerol 3-phosphate <=> Glycerol. sn-Glycerol 3-phosphate + H2O <=> Glycerol + Orthophosphate (R00841, EC 3.1.3.21). Catalysed by glycerol-1-phosphatase: C5O27_17265.
- sn-Glycerol 3-phosphate <=> Glycerone phosphate. sn-Glycerol 3-phosphate + NAD+ <=> Glycerone phosphate + NADH + H+ (R00842, EC 1.1.1.94). Catalysed by glycerol-3-phosphate dehydrogenase (NAD(P)+): C5O27_11435.
- sn-Glycerol 3-phosphate <=> Glycerone phosphate. sn-Glycerol 3-phosphate + NADP+ <=> Glycerone phosphate + NADPH + H+ (R00844, EC 1.1.1.94). Catalysed by glycerol-3-phosphate dehydrogenase (NAD(P)+): C5O27_11435.
- sn-Glycerol 3-phosphate <=> Glycerol. ATP + Glycerol <=> ADP + sn-Glycerol 3-phosphate (R00847, EC 2.7.1.30). Catalysed by glycerol kinase: glpK (C5O27_18980).
- sn-Glycerol 3-phosphate <=> Glycerone phosphate. sn-Glycerol 3-phosphate + FAD <=> Glycerone phosphate + FADH2 (R00848, EC 1.1.5.3). Catalysed by glycerol-3-phosphate dehydrogenase: C5O27_04745, C5O27_18975.
- Acylglycerone phosphate <=> O-Alkylglycerone phosphate. Acylglycerone phosphate + Long-chain alcohol <=> O-Alkylglycerone phosphate + Long-chain acid anion (R04311, EC 2.5.1.26). Catalysed by alkyldihydroxyacetonephosphate synthase: C5O27_06490.
- 1,2-Diacyl-sn-glycerol <=> Phosphatidate. ATP + 1,2-Diacyl-sn-glycerol <=> ADP + Phosphatidate (R02240, EC 2.7.1.107). Catalysed by diacylglycerol kinase (ATP): C5O27_04735.
- Ethanolamine <=> Acetaldehyde. Ethanolamine <=> Acetaldehyde + Ammonia (R00749, EC 4.3.1.7). Catalysed by ethanolamine ammonia-lyase large subunit: C5O27_16040, C5O27_17800; ethanolamine ammonia-lyase small subunit: C5O27_16035, C5O27_17805.
- CDP-diacylglycerol <=> Phosphatidylglycerophosphate. CDP-diacylglycerol + sn-Glycerol 3-phosphate <=> CMP + Phosphatidylglycerophosphate (R01801, EC 2.7.8.5). Catalysed by CDP-diacylglycerol---glycerol-3-phosphate 3-phosphatidyltransferase: pgsA (C5O27_13755).
- CDP-diacylglycerol + Phosphatidylglycerol <=> Cardiolipin. Phosphatidylglycerol + CDP-diacylglycerol <=> Cardiolipin + CMP (R02030, EC 2.7.8.41). Catalysed by cardiolipin synthase (CMP-forming): C5O27_16845.
- D-Glucose 6-phosphate <=> D-Glucose. ATP + D-Glucose <=> ADP + D-Glucose 6-phosphate (R00299, EC 2.7.1.2). Catalysed by glucokinase: C5O27_12355.
- D-Glucose 6-phosphate <=> D-Fructose 6-phosphate (R00771, EC 5.3.1.9). Catalysed by glucose-6-phosphate isomerase: C5O27_20970.
- D-Glucose 6-phosphate <=> 1D-myo-Inositol 3-phosphate (R07324, EC 5.5.1.4). Catalysed by myo-inositol-1-phosphate synthase: C5O27_05190.
- Glutathione <=> Cys-Gly. Glutathione + H2O <=> Cys-Gly + L-Glutamate (R00494, EC 3.4.19.13). Catalysed by gamma-glutamyltranspeptidase / glutathione hydrolase: C5O27_21100.
- Cys-Gly <=> Glycine + L-Cysteine. Cys-Gly + H2O <=> L-Cysteine + Glycine (R00899, EC 3.4.11.1, 3.4.11.2). Catalysed by leucyl aminopeptidase: C5O27_12190; aminopeptidase N: pepN (C5O27_12960).
- Glutathione <=> (5-L-Glutamyl)-L-amino acid. Glutathione + L-Amino acid <=> Cys-Gly + (5-L-Glutamyl)-L-amino acid (R01262, EC 2.3.2.2). Catalysed by gamma-glutamyltranspeptidase / glutathione hydrolase: C5O27_21100.
- R-S-Glutathione <=> R-S-Cysteinylglycine. R-S-Glutathione + H2O <=> R-S-Cysteinylglycine + L-Glutamate (R03916, EC 2.3.2.2). Catalysed by gamma-glutamyltranspeptidase / glutathione hydrolase: C5O27_21100.
- R-S-Cysteinylglycine <=> S-Substituted L-cysteine. R-S-Cysteinylglycine + H2O <=> S-Substituted L-cysteine + Glycine (R04951, EC 3.4.11.1, 3.4.11.2). Catalysed by leucyl aminopeptidase: C5O27_12190; aminopeptidase N: pepN.
- Glutathione disulfide <=> Glutathione. Hydrogen peroxide + 2 Glutathione <=> Glutathione disulfide + 2 H2O (R00274, EC 1.11.1.9). Catalysed by glutathione peroxidase: C5O27_01165, C5O27_15690.
- Nitroalkane <=> Nitrite. Ethylnitronate + Oxygen + Reduced FMN <=> Acetaldehyde + Nitrite + FMN + H2O (R00025, EC 1.13.12.16). Catalysed by nitronate monooxygenase: C5O27_15745.
- Peptide <=> L-Proline. Peptide + H2O <=> L-Proline + Peptide (R00135, EC 3.4.11.5). Catalysed by proline iminopeptidase: pip (C5O27_12120).
- L-Asparagine <=> L-Aspartate. L-Asparagine + H2O <=> L-Aspartate + Ammonia (R00485, EC 3.5.1.1). Catalysed by L-asparaginase: C5O27_12555.
- Formamide <=> Ammonia. Formamide + H2O <=> Formate + Ammonia (R00524, EC 3.5.1.49). Catalysed by formamidase: amiF (C5O27_21390).
- L-Asparagine <=> L-Aspartate. ATP + L-Aspartate + L-Glutamine + H2O <=> AMP + Diphosphate + L-Asparagine + L-Glutamate (R00578, EC 6.3.5.4). Catalysed by asparagine synthase (glutamine-hydrolysing): C5O27_09030, asnB (C5O27_12240).
- ITP <=> IMP. ITP + H2O <=> IMP + Diphosphate (R00720, EC 3.6.1.66). Catalysed by XTP/dITP diphosphohydrolase: rdgB; nucleoside triphosphate diphosphatase: C5O27_20055.

Name of this pathway: Metabolic pathways - Gordonia alkanivorans
KEGG pathway gav01100
